Valine, leucine, and isoleucine metabolism in Sediminibacterium salmoneum NBRC 103935
Subsystem of EMBL GEMs Sediminibacterium salmoneum NBRC 103935, a genome-scale metabolic model of Sediminibacterium salmoneum NBRC 103935. It holds 18 reactions and 16 genes.
The model file names no subsystems; reactions are grouped by the subsystem or pathway that their identifiers have in BiGG, VMH, KEGG or MetaCyc, so a group may be only a fragment of its pathway.

1. 3-hydroxyisobutyryl-CoA hydrolase (3HBCOAHL), EC 3.1.2.4
   H2O + (S)-3-Hydroxyisobutyryl-CoA → CoA + H+ + 3-Hydroxy-2-methylpropanoate  (cytosol)

2. Acetolactate synthase (ACLS), EC 2.2.1.6
   H+ + 2 Pyruvate → (S)-2-Acetolactate + CO2  (cytosol)
   Genes: WP_026764821.1 and WP_037351827.1

3. Ketol-acid reductoisomerase (2,3-dihydroxy-3-methylbutanoate) (KARA1), EC 1.1.1.86
   (R)-2,3-Dihydroxy-3-methylbutanoate + NADP+ ⇌ (S)-2-Acetolactate + H+ + NADPH  (cytosol)
   Genes: WP_026764822.1

4. Acyl CoA dehydrogenase  isobutyryl CoA (ACOADH2), EC 1.3.99.2
   O2 + 2 Isobutyryl-CoA → 2 H2O + 2 2-Methylprop-2-enoyl-CoA  (cytosol)
   Genes: WP_026764866.1 or WP_026765030.1

5. Dihydroxy-acid dehydratase (2,3-dihydroxy-3-methylbutanoate) (DHAD1), EC 4.2.1.9
   (R)-2,3-Dihydroxy-3-methylbutanoate → 3-Methyl-2-oxobutanoate + H2O  (cytosol)
   Genes: WP_026750383.1

6. 2-isopropylmalate synthase (IPPS), EC 2.3.3.13
   3-Methyl-2-oxobutanoate + Acetyl-CoA + H2O → 3-Carboxy-3-hydroxy-4-methylpentanoate + CoA + H+  (cytosol)
   Genes: WP_051417346.1

7. 2-isopropylmalate hydratase (IPPMIb), EC 4.2.1.33
   2-Isopropylmaleate + H2O ⇌ 3-Carboxy-3-hydroxy-4-methylpentanoate  (cytosol)
   Genes: WP_026764816.1 or (WP_026764816.1 and WP_026764817.1)

8. Valine transaminase (VALTA), EC 2.6.1.6
   2-Oxoglutarate + L-Valine ⇌ 3-Methyl-2-oxobutanoate + L-Glutamate  (cytosol)
   Genes: WP_026763923.1 or WP_026764819.1 or WP_026765071.1

9. Isoleucine transaminase (ILETA), EC 2.6.1.42
   2-Oxoglutarate + L-Isoleucine ⇌ (S)-3-Methyl-2-oxopentanoate + L-Glutamate  (cytosol)
   Genes: WP_026763923.1 or WP_026764819.1 or WP_026765071.1

10. Leucine transaminase (LEUTA), EC 2.6.1.67
   2-Oxoglutarate + L-Leucine ⇌ 4-Methyl-2-oxopentanoate + L-Glutamate  (cytosol)
   Genes: WP_026763923.1 or WP_026765071.1

11. Leucine transaminase (irreversible) (LEUTAi), EC 2.6.1.67
   4-Methyl-2-oxopentanoate + L-Glutamate → 2-Oxoglutarate + L-Leucine  (cytosol)
   Genes: WP_026764819.1

12. 3-isopropylmalate dehydrogenase (IPMD), EC 1.1.1.85
   3-Carboxy-2-hydroxy-4-methylpentanoate + NAD+ → 3-Carboxy-4-methyl-2-oxopentanoate + H+ + NADH  (cytosol)
   Genes: WP_026764818.1

13. 2-Oxo-4-methyl-3-carboxypentanoate decarboxylation (OMCDC), EC 1.1.1.85
   3-Carboxy-4-methyl-2-oxopentanoate + H+ → 4-Methyl-2-oxopentanoate + CO2  (cytosol)
   Genes: none (spontaneous)

14. 3-isopropylmalate dehydratase (IPPMIa), EC 4.2.1.33
   3-Carboxy-2-hydroxy-4-methylpentanoate ⇌ 2-Isopropylmaleate + H2O  (cytosol)
   Genes: WP_026764816.1 or (WP_026764816.1 and WP_026764817.1)

15. L-threonine deaminase (THRD_L), EC 4.3.1.19
   L-Threonine → 2-Oxobutanoate + Ammonium  (cytosol)
   Genes: WP_026751463.1 or WP_026763528.1 or WP_084799943.1

16. 2-aceto-2-hydroxybutanoate synthase (ACHBS), EC 2.2.1.6
   2-Oxobutanoate + H+ + Pyruvate → (S)-2-Aceto-2-hydroxybutanoate + CO2  (cytosol)
   Genes: WP_026764821.1 and WP_037351827.1

17. Ketol-acid reductoisomerase (2-Acetolactate) (KARA2), EC 1.1.1.86
   (S)-2-Aceto-2-hydroxybutanoate + H+ + NADPH ⇌ (R)-2,3-Dihydroxy-3-methylpentanoate + NADP+  (cytosol)
   Genes: WP_026764822.1

18. Dihydroxy-acid dehydratase (2,3-dihydroxy-3-methylpentanoate) (DHAD2), EC 4.2.1.9
   (R)-2,3-Dihydroxy-3-methylpentanoate → (S)-3-Methyl-2-oxopentanoate + H2O  (cytosol)
   Genes: WP_026750383.1

Genes: WP_026764821.1, WP_037351827.1, WP_026764866.1, WP_026765030.1, WP_026750383.1, WP_026763923.1, WP_026764819.1, WP_026765071.1, WP_026764818.1, WP_026764816.1, WP_026764817.1, WP_051417346.1, WP_026764822.1, WP_026751463.1, WP_026763528.1, WP_084799943.1